Path2Models BMID000000141310: Chloroalkane and chloroalkene degradation
Organism: Propionibacterium acnes (strain KPA171202 / DSM 16379)
5 reactions and 3 genes.
The model assigns no subsystems; reactions are grouped by the KEGG pathway of their KEGG reaction, so a group may be only a fragment of its pathway. Arrows are two-way because the pipeline did not curate directions.

1. Chloroacetic acid halidohydrolase (MNXR9912_i), EC 3.8.1.10, 3.8.1.2, 3.8.1.3, 3.8.1.9
   H(+) + glycolate + Cl(-) <=> chloroacetate + H2O  (intracellular)
   Genes: MetaCyc_GHO9_1119_MONOMER

2. trans-3-Chloro-2-propene-1-ol:NAD+ oxidoreductase (MNXR15972_i), EC 1.1.1.1
   H(+) + NADH(2-) + trans-3-Chloroallyl aldehyde <=> 3-chloroprop-2-en-1-ol + NAD(+)  (intracellular)
   Genes: PPA0539

3. cis-3-chloro-2-propene-1-ol:NAD+ oxidoreductase (MNXR15973_i), EC 1.1.1.1
   H(+) + NADH(2-) + cis-3-Chloroallyl aldehyde <=> cis-3-chloroprop-2-en-1-ol + NAD(+)  (intracellular)
   Genes: PPA0539

4. toluene dioxygenase (MNXR61047_i), EC 1.14.12.11
   4 H(+) + 3 Cl(-) + glyoxylate + NAD(+) <=> H(+) + NADH(2-) + trichloroethene + H2O + dioxygen  (intracellular)
   Genes: PPA1547

5. toluene dioxygenase (MNXR61048_i), EC 1.14.12.11
   5 H(+) + 2 formate + 3 Cl(-) + NAD(+) <=> H(+) + NADH(2-) + trichloroethene + 2 H2O + dioxygen  (intracellular)
   Genes: PPA1547

Genes: PPA0539, PPA1547, MetaCyc_GHO9_1119_MONOMER